One subsystem of Path2Models BMID000000142024, a genome-scale metabolic model of Helicobacter pylori (strain P12): 17 reactions and 11 genes.
The model assigns no subsystems; reactions are grouped by the KEGG pathway of their KEGG reaction, so a group may be only a fragment of its pathway. Arrows are two-way because the pipeline did not curate directions.

reaction | equation | compartment | EC | gene rule | PMID
5,10-methylenetetrahydrofolate,NADPH:dUMP C-methyltransferase | H(+) + (6R)-5,10-methylenetetrahydrofolate + dUMP + NADPH <=> dTMP + NADP(+) + (6S)-5,6,7,8-tetrahydrofolate | intracellular | 2.1.1.148 | HPP12_1507 or MetaCyc_GJ8D_1551_MONOMER | -
5,10-Methylenetetrahydrofolate:dUMP C-methyltransferase | (6R)-5,10-methylenetetrahydrofolate + dUMP <=> dTMP + dihydrofolate(2-) | intracellular | 2.1.1.45 | - | -
5,6,7,8-tetrahydrofolate:NADP+ oxidoreductase | H(+) + dihydrofolate(2-) + NADPH <=> NADP(+) + (6S)-5,6,7,8-tetrahydrofolate | intracellular | 1.5.1.3 | MetaCyc_GJ8D_581_MONOMER | -
5,10-methylenetetrahydrofolate:NADP+ oxidoreductase | (6R)-5,10-methylenetetrahydrofolate + NADP(+) <=> (6R)-5,10-methenyltetrahydrofolate + NADPH | intracellular | 1.5.1.5 | HPP12_0583 or MetaCyc_GJ8D_597_MONOMER | -
5,10-Methenyltetrahydrofolate 5-hydrolase (decyclizing) | H2O + (6R)-5,10-methenyltetrahydrofolate <=> H(+) + 10-formyltetrahydrofolate(2-) | intracellular | 3.5.4.9, 6.3.4.3 | HPP12_0583 or MetaCyc_GJ8D_597_MONOMER | -
10-Formyltetrahydrofolate amidohydrolase | H2O + 10-formyltetrahydrofolate(2-) <=> H(+) + formate + (6S)-5,6,7,8-tetrahydrofolate | intracellular | 3.5.1.10 | HPP12_1409 or MetaCyc_GJ8D_1451_MONOMER | -
Formate:tetrahydrofolate ligase (ADP-forming) | ATP + formate + (6S)-5,6,7,8-tetrahydrofolate <=> 10-formyltetrahydrofolate(2-) + ADP + phosphate | intracellular | 3.5.4.9, 6.3.4.3 | MetaCyc_GJ8D_597_MONOMER | -
10-Formyltetrahydrofolate:L-methionyl-tRNA N-formyltransferase | (6S)-5,6,7,8-tetrahydrofolate + N-formylmethionyl-tRNA(fMet) <=> 10-formyltetrahydrofolate(2-) + Met-tRNA(Met) | intracellular | 2.1.2.9 | HPP12_1107 | -
10-Formyltetrahydrofolate:5'-phosphoribosylglycinamide formyltransferase | H(+) + N(2)-formyl-N(1)-(5-phospho-D-ribosyl)glycinamide(2-) + (6S)-5,6,7,8-tetrahydrofolate <=> 10-formyltetrahydrofolate(2-) + N(1)-(5-phospho-D-ribosyl)glycinamide(1-) | intracellular | 2.1.2.2 | MetaCyc_GJ8D_1223_MONOMER | -
5,10-Methylenetetrahydrofolate:glycine hydroxymethyltransferase | (6R)-5,10-methylenetetrahydrofolate + H2O + glycine <=> L-serine + (6S)-5,6,7,8-tetrahydrofolate | intracellular | 2.1.2.1 | HPP12_0183 or MetaCyc_GJ8D_190_MONOMER | -
5,10-Methylenetetrahydrofolate:D-alanine 2-hydroxymethyltransferase | D-alanine zwitterion + (6R)-5,10-methylenetetrahydrofolate + H2O <=> 2-methylserine zwitterion + (6S)-5,6,7,8-tetrahydrofolate | intracellular | 2.1.2.7 | HPP12_0183 | -
S-aminomethyldihydrolipoylprotein:(6S)-tetrahydrofolate aminomethyltransferase (ammonia-forming) | NH4(+) + dihydrolipoylprotein + (6R)-5,10-methylenetetrahydrofolate <=> (6S)-5,6,7,8-tetrahydrofolate + S(8)-aminomethyldihydrolipoylprotein | intracellular | 2.1.2.10 | HPP12_0183 | -
Trimethylsulfonium:tetrahydrofolate N-methyltransferase | H(+) + 5-methyltetrahydrofolate(2-) + dimethyl sulfide <=> trimethylsulfonium + (6S)-5,6,7,8-tetrahydrofolate | intracellular | 2.1.1.19 | - | -
5-Methyltetrahydrofolate:L-homocysteine S-methyltransferase | L-methionine zwitterion + (6S)-5,6,7,8-tetrahydrofolate <=> homocysteine zwitterion + 5-methyltetrahydrofolate(2-) | intracellular | 2.1.1.13, 2.1.1.14 | - | -
5-methyltetrahydrofolate:ferredoxin oxidoreductase | 2 H(+) + 2 reduced ferredoxin + (6R)-5,10-methylenetetrahydrofolate <=> 2 oxidized ferredoxin + 5-methyltetrahydrofolate(2-) | intracellular | 1.5.7.1 | - | -
5-methyltetrahydrofolate:NAD+ oxidoreductase | H(+) + NADH(2-) + (6R)-5,10-methylenetetrahydrofolate <=> 5-methyltetrahydrofolate(2-) + NAD(+) | intracellular | 1.5.1.20 | - | -
5,10-methylenetetrahydrofolate:NAD+ oxidoreductase | (6R)-5,10-methylenetetrahydrofolate + NAD(+) <=> NADH(2-) + (6R)-5,10-methenyltetrahydrofolate | intracellular | 1.5.1.15, 1.5.1.5 | HPP12_0583 or MetaCyc_GJ8D_597_MONOMER | -

Genes: HPP12_1507, MetaCyc_GJ8D_1551_MONOMER, HPP12_0183, MetaCyc_GJ8D_190_MONOMER, HPP12_1409, MetaCyc_GJ8D_1451_MONOMER, HPP12_0583, MetaCyc_GJ8D_597_MONOMER, HPP12_1107, MetaCyc_GJ8D_581_MONOMER, MetaCyc_GJ8D_1223_MONOMER

Subsystem: One carbon pool by folate